Cardiolipin Biosynthesis CL(a-13:0/15:0/i-24:0/a-25:0) (SMP0679165)

Organism: Rattus norvegicus
Category: Metabolite Pathway / Metabolic
Propagated by homology from SMP0232294

Description:
Cardiolipin (CL) is an important component of the inner mitochondrial membrane where it constitutes about 20% of the total lipid composition. It is essential for the optimal function of numerous enzymes that are involved in mitochondrial energy metabolism (Wikipedia). Cardiolipin biosynthesis occurs mainly in the mitochondria, but there also exists an alternative synthesis route for CDP-diacylglycerol that takes place in the endoplasmic reticulum. This second route may supplement this pathway. All membrane-localized enzymes are coloured dark green in the image. First, dihydroxyacetone phosphate (or glycerone phosphate) from glycolysis is used by the cytosolic enzyme glycerol-3-phosphate dehydrogenase [NAD(+)] to synthesize sn-glycerol 3-phosphate. Second, the mitochondrial outer membrane enzyme glycerol-3-phosphate acyltransferase esterifies an acyl-group to the sn-1 position of sn-glycerol 3-phosphate to form 1-acyl-sn-glycerol 3-phosphate (lysophosphatidic acid or LPA). Third, the enzyme 1-acyl-sn-glycerol-3-phosphate acyltransferase converts LPA into phosphatidic acid (PA or 1,2-diacyl-sn-glycerol 3-phosphate) by esterifying an acyl-group to the sn-2 position of the glycerol backbone. PA is then transferred to the inner mitochondrial membrane to continue cardiolipin synthesis. Fourth, magnesium-dependent phosphatidate cytidylyltransferase catalyzes the conversion of PA into CDP-diacylglycerol. Fifth, CDP-diacylglycerol--glycerol-3-phosphate 3-phosphatidyltransferase synthesizes phosphatidylglycerophosphate (PGP). Sixth, phosphatidylglycerophosphatase and protein-tyrosine phosphatase dephosphorylates PGP to form phosphatidylglycerol (PG). Last, cardiolipin synthase catalyzes the synthesis of cardiolipin by transferring a phosphatidyl group from a second CDP-diacylglycerol to PG. It requires a divalent metal cation cofactor.

References:
PMID 15057822, PMID 22673903, PMID 15489334, PMID 15632090